L-ascorbate biosynthesis I (L-galactose pathway) in Nostoc punctiforme
Subsystem of Nostoc-punctiforme (paromita98/RECONSTRUCTION-OF-GENOME-SCALE-METABOLIC-MODEL), a genome-scale metabolic model of Nostoc punctiforme. It holds 6 reactions.

reaction | equation | compartment | EC | gene rule | PMID
GDPmannose 3,5-epimerase | GDP-mannose <-> GDP-L-galactose | cytosol | 5.1.3.18 | - | -
rxn07493 | Phosphate + H+ + GDP-L-galactose -> GDP + L-Galactose 1-phosphate | cytosol | 2.7.7.69 | - | -
rxn07487 | GDP-mannose <-> GDP-L-gulose | cytosol | 5.1.3.18 | - | -
L-galactose:NAD+ 1-oxidoreductase | NAD + L-Galactose <-> H+ + NADH + L-Galactono-1,4-lactone | cytosol | 1.1.1.316 | - | -
L-Galactono-1,4-lactone:ferricytochrome-c oxidoreductase | 2 Cytochrome c3+ + L-Galactono-1,4-lactone -> 3 H+ + 2 Cytochrome c2+ + L-Ascorbate | cytosol | 1.3.2.3 | - | -
rxn07494 | 2 Cytochrome c3+ + L-Ascorbate -> 2 H+ + 2 Cytochrome c2+ + Dehydroascorbate | cytosol | 1.3.2.3 | - | -